One subsystem of GFM_MEintmetabat2538_SEED_model (celawson87/reverseEcology), a genome-scale metabolic model of an organism or community that the file does not name: 7 reactions and 4 genes.
The model file names no subsystems; reactions are grouped by the subsystem or pathway that their identifiers have in BiGG, VMH, KEGG or MetaCyc, so a group may be only a fragment of its pathway.

1. phosphopantothenate-cysteine ligase, EC 6.3.2.5
   L-Cysteine + 4-phosphopantothenate + CTP → PPi + (R)-4'-Phosphopantothenoyl-L-cysteine + CMP  (cytosol_0)
   Genes: kb|g.236108.CDS.929

2. N-[(R)-4'-Phosphopantothenoyl]-L-cysteine carboxy-lyase, EC 4.1.1.36
   H+ + (R)-4'-Phosphopantothenoyl-L-cysteine → CO2 + Phosphopantetheine  (cytosol_0)
   Genes: kb|g.236108.CDS.929 and kb|g.236108.CDS.929

3. ATP:pantetheine-4'-phosphate adenylyltransferase, EC 2.7.7.3
   ATP + Phosphopantetheine ⇌ Dephospho-CoA + PPi  (cytosol_0)
   Genes: kb|g.236108.CDS.363

4. 2,3-Dihydroxy-3-methylbutanoate:NADP+ oxidoreductase (isomerizing), EC 1.1.1.86
   H+ + ALCTT + NADPH ⇌ NADP + 2,3-Dihydroxy-isovalerate  (cytosol_0)
   Genes: kb|g.236108.CDS.478

5. 5,10-Methylenetetrahydrofolate:3-methyl-2-oxobutanoate, EC 2.1.2.11
   3-Methyl-2-oxobutanoate + H2O + 5-10-Methylenetetrahydrofolate ⇌ 2-Dehydropantoate + Tetrahydrofolate  (cytosol_0)
   Genes: kb|g.236108.CDS.780

6. (R)-Pantoate:NADP+ 2-oxidoreductase, EC 1.1.1.169
   NADP + Pantoate ⇌ H+ + 2-Dehydropantoate + NADPH  (cytosol_0)
   Genes: kb|g.236108.CDS.478

7. (R)-4'-Phosphopantothenate:L-cysteine ligase, EC 6.3.2.5
   ATP + L-Cysteine + 4-phosphopantothenate → AMP + PPi + (R)-4'-Phosphopantothenoyl-L-cysteine  (cytosol_0)
   Genes: kb|g.236108.CDS.929

Subsystem: Pantothenate and CoA biosynthesis